Fructose and mannose metabolism in an organism or community that the file does not name
Subsystem of Model Exported from COBRA Toolbox (Apolinario8/UC_projeto), a genome-scale metabolic model of an organism or community that the file does not name. It holds 12 reactions and 12 genes.
The model file names no subsystems; reactions are grouped by the subsystem or pathway that their identifiers have in BiGG, VMH, KEGG or MetaCyc, so a group may be only a fragment of its pathway.

reaction | equation | compartment | EC | gene rule | PMID
ATP:D-mannose 6-phosphotransferase, chloroplast | ATP + D-Mannose → ADP + H+ + D-Mannose 6-phosphate | chloroplast | 2.7.1.1, 2.7.1.7 | COBRAProtein271 | -
beta-D-Fructose 1,6-bisphosphate 1-phosphohydrolase | beta-D-Fructose 1,6-bisphosphate + H2O → beta-D-Fructose 6-phosphate + Phosphate | cytoplasm | 3.1.3.11 | COBRAProtein272 | -
D-mannose-6-phosphate aldose-ketose-isomerase | D-Mannose 6-phosphate ⇌ beta-D-Fructose 6-phosphate | cytoplasm | 5.3.1.8 | COBRAProtein276 | -
ATP:D-fructose-6-phosphate 2-phosphotransferase | ATP + beta-D-Fructose 6-phosphate → ADP + D-Fructose 2,6-bisphosphate + H+ | cytoplasm | 2.7.1.105 | COBRAProtein274 | -
D-Fructose-2,6-bisphosphate 2-phosphohydrolase | D-Fructose 2,6-bisphosphate + H2O → beta-D-Fructose 6-phosphate + Phosphate | cytoplasm | 3.1.3.46 | COBRAProtein274 | -
beta-D-Fructose 1,6-bisphosphate 1-phosphohydrolase, chloroplast | beta-D-Fructose 1,6-bisphosphate + H2O → beta-D-Fructose 6-phosphate + Phosphate | chloroplast | 3.1.3.11 | COBRAProtein273 | -
D-Fructose 2-phosphate phosphatase | beta-D-fructose 2-phosphate + H2O → beta-D-fructose + Phosphate | chloroplast | - | - | -
ATP:D-fructose 1-phosphotransferase | ATP + beta-D-fructose → ADP + D-fructose 1-phosphate + H+ | chloroplast | 2.7.1.3 | COBRAProtein269 | -
D-Fructose 1-phosphate D-glyceraldehyde-3-phosphate-lyase | D-fructose 1-phosphate ⇌ Dihydroxyacetone phosphate + D-Glyceraldehyde | chloroplast | 4.1.2.13 | COBRAProtein170 or COBRAProtein171 or COBRAProtein172 or COBRAProtein173 | -
alpha-D-Glucose aldose-ketose-isomerase | alpha-D-glucose ⇌ beta-D-fructose | chloroplast | 5.3.1.7 | COBRAProtein270 | -
D-mannose aldose-ketose-isomerase | D-Mannose ⇌ beta-D-fructose | chloroplast | - | - | -
D-Glucitol:NADP+ 1-oxidoreductase | Nicotinamide adenine dinucleotide phosphate + D-Sorbitol ⇌ alpha-D-glucose + H+ + Nicotinamide adenine dinucleotide phosphate - reduced | chloroplast | 1.1.1.2, 1.1.1.21 | COBRAProtein278 | -